One subsystem of AGORA2 Salmonella enterica subsp enterica serovar Hadar str 2011K 0112, a genome-scale metabolic model of Salmonella enterica subsp enterica serovar Hadar str 2011K 0112, version 2.01: 12 reactions and 18 genes.

- 6-Phospho-D-galactose ⇌ D-Tagatose 6-phosphate in the cytosol. galactose-6-phosphate isomerase (EC 5.3.1.26), encoded by WP_000151695.1 or B388_RS0100760.
- Galactitol 1-phosphate + Nicotinamide adenine dinucleotide ⇌ proton + Nicotinamide adenine dinucleotide - reduced + D-Tagatose 6-phosphate in the cytosol. Galactitol-1-phosphate dehydrogenase (EC 1.1.1.251), encoded by (B388_RS0107280 or WP_000844174.1) or (B388_RS0107280 or WP_000844174.1).
- D-Galactonate → 2-Dehydro-3-deoxy-D-galactonate + Water in the cytosol. galactonate dehydratase (EC 4.2.1.6), encoded by B388_RS0120755 or B388_RS0120755.
- 2-Dehydro-3-deoxy-D-galactonate + ATP → 2-Dehydro-3-deoxy-D-galactonate 6-phosphate + ADP + proton in the cytosol. 2-dehydro-3-deoxygalactonokinase (EC 2.7.1.58), encoded by B388_RS0120765.
- 2-Dehydro-3-deoxy-D-galactonate 6-phosphate ⇌ Glyceraldehyde 3-phosphate + Pyruvate in the cytosol. 2-dehydro-3-deoxy-6-phosphogalactonate aldolase (EC 4.1.2.21), encoded by B388_RS0120760 or B388_RS0107005.
- ATP + D-Galactose → ADP + D-galactopyranose 1-phosphate + proton in the cytosol. Galactokinase (EC 2.7.1.6), encoded by B388_RS0112400 or WP_001049356.1.
- D-galactopyranose 1-phosphate + proton + UTP ⇌ Diphosphate + UDP-D-galactose(2-) in the cytosol. Galactose-1-Phosphate Uridylyltransferase (EC 2.7.7.10, 2.7.7.64), encoded by B388_RS0112395 or WP_000187471.1.
- UDPglucose ⇌ UDP-D-galactose(2-) in the cytosol. UDPglucose 4-Epimerase (EC 5.1.3.2), encoded by WP_001265465.1 or B388_RS0112390.
- D-galactopyranose 1-phosphate + UDPglucose ⇌ D-Glucose 1-phosphate + UDP-D-galactose(2-) in the cytosol. UDPglucose-Hexose-1-Phosphate Uridylyltransferase (EC 2.7.7.12), no gene assigned.
- D-Glucose 1-phosphate + proton + UTP ⇌ Diphosphate + UDPglucose in the cytosol. UTP-Glucose-1-Phosphate Uridylyltransferase (EC 2.7.7.9), encoded by WP_000729450.1 or B388_RS0113720 or B388_RS0109745.
- Galactitol 1-phosphate + Nicotinamide adenine dinucleotide ⇌ L-Tagatose 6-phosphate + Nicotinamide adenine dinucleotide - reduced in the cytosol. galactitol-1-phosphate:NAD+ oxidoreductase, encoded by B388_RS0107280 or WP_000844174.1.
- 1,4-Lactone + Water ⇌ 4-Hydroxyacid + proton in the cytosol. 1,4-Lactone hydroxyacylhydrolase, encoded by WP_000560527.1.

Genes: B388_RS0120765, B388_RS0120760, B388_RS0107005, WP_000151695.1, B388_RS0100760, B388_RS0120755, B388_RS0112400, WP_001049356.1, B388_RS0112395, WP_000187471.1, WP_000729450.1, B388_RS0113720, B388_RS0109745, B388_RS0107280, WP_000844174.1, WP_000560527.1, WP_001265465.1, B388_RS0112390

Subsystem: Galactose metabolism